Valine, leucine, and isoleucine metabolism in an organism or community that the file does not name
Subsystem of ModelinRefCondition_acald (SystemsBioinformatics/cbmpy), a genome-scale metabolic model of an organism or community that the file does not name. It holds 14 reactions.
The model file names no subsystems; reactions are grouped by the subsystem or pathway that their identifiers have in BiGG, VMH, KEGG or MetaCyc, so a group may be only a fragment of its pathway.

reaction | equation | compartment | EC | gene rule | PMID
3-isopropylmalate dehydrogenase reversible | NAD+ + 3-Carboxy-2-hydroxy-4-methylpentanoate => H+ + NADH + 3-Carboxy-4-methyl-2-oxopentanoate | cytosol | 1.1.1.85 | - | -
2-Oxo-4-methyl-3-carboxypentanoate decarboxylation | H+ + 3-Carboxy-4-methyl-2-oxopentanoate => CO2 + 4-Methyl-2-oxopentanoate | cytosol | 1.1.1.85 | - | -
leucine transaminase (irreversible) | L-Glutamate + 4-Methyl-2-oxopentanoate => 2-Oxoglutarate + L-Leucine | cytosol | 2.6.1.42, 2.6.1.6, 2.6.1.67 | - | -
valine transaminase | 2-Oxoglutarate + L-Valine <=> L-Glutamate + 3-Methyl-2-oxobutanoate | cytosol | 2.6.1.42, 2.6.1.6 | - | -
2-isopropylmalate synthase | H2O + Acetyl-CoA + 3-Methyl-2-oxobutanoate => H+ + CoA + 3-Carboxy-3-hydroxy-4-methylpentanoate | cytosol | 2.3.3.13 | - | -
2-isopropylmalate hydratase | H2O + 2-Isopropylmaleate <=> 3-Carboxy-3-hydroxy-4-methylpentanoate | cytosol | 4.2.1.33 | - | -
leucine transaminase | 2-Oxoglutarate + L-Leucine <=> L-Glutamate + 4-Methyl-2-oxopentanoate | cytosol | 2.6.1.42, 2.6.1.6, 2.6.1.67 | - | -
isoleucine transaminase | 2-Oxoglutarate + L-Isoleucine <=> L-Glutamate + (S)-3-Methyl-2-oxopentanoate | cytosol | 2.6.1.42 | - | -
Dihydroxy-acid dehydratase (2,3-dihydroxy-3-methylpentanoate) | (R)-2,3-Dihydroxy-3-methylpentanoate => H2O + (S)-3-Methyl-2-oxopentanoate | cytosol | 4.2.1.9 | - | -
acetolactate synthase | H+ + 2 Pyruvate => CO2 + (S)-2-Acetolactate | cytosol | 2.2.1.6 | - | -
L-threonine deaminase | L-Threonine => Ammonium + 2-Oxobutanoate | cytosol | 4.3.1.19 | - | -
2-aceto-2-hydroxybutanoate synthase | H+ + Pyruvate + 2-Oxobutanoate => CO2 + (S)-2-Aceto-2-hydroxybutanoate | cytosol | 2.2.1.6 | - | -
3-isopropylmalate dehydratase | 3-Carboxy-2-hydroxy-4-methylpentanoate <=> H2O + 2-Isopropylmaleate | cytosol | 4.2.1.33 | - | -
dihydroxy-acid dehydratase (2,3-dihydroxy-3-methylbutanoate) | (R)-2,3-Dihydroxy-3-methylbutanoate => H2O + 3-Methyl-2-oxobutanoate | cytosol | 4.2.1.9 | - | -